AGORA2 Klebsiella pneumoniae VAKPC276: Reactions with no subsystem
Organism: Klebsiella pneumoniae VAKPC276
1 reaction.

1. bio1
   0.0030965 10-Formyltetrahydrofolate + 0.0030965 2-Demethylmenaquinone 8 + 0.0030965 5-Methyltetrahydrofolate + 0.0030965 acyl carrier protein + 0.025011 Peptidoglycan polymer (n subunits) + 0.0030965 Adenosylcobalamin + 0.42793 L-alanine + 0.0030965 S-Adenosyl-L-methionine + 0.2467 L-arginine + 0.20083 L-asparagine + 0.20083 L-aspartate + 40.1102 ATP + 0.0030965 calcium(2+) + 0.0030965 Chloride + 0.010648 cardiolipin (tetraoctadecanoyl, n-C18:0) + 0.010648 cardiolipin (14-methyl-hexadecanoyl, anteiso-C17) + 0.010648 cardiolipin (15-methyl-hexadecanoyl, iso-C17) + 0.0030965 Coenzyme A + 0.0030965 Co2+ + 0.025011 core oligosaccharide lipid A + 0.084104 CTP + 0.0030965 Cu2+ + 0.076147 L-cysteine + 0.013713 dATP + 0.018326 dCTP + 0.018326 dGTP + DNA replication + 0.02504 dTDP-L-rhamnose + 0.013713 dTTP + 0.0030965 Flavin adenine dinucleotide oxidized + 0.0030965 Fe2+ + 0.0030965 Fe3+ + 0.21909 L-glutamine + 0.21909 L-glutamate + 0.50987 Glycine + 0.0030965 Reduced glutathione + 0.13541 GTP + 35.5403 Water + 0.079264 L-histidine + 0.2418 L-isoleucine + 0.0030965 potassium + 0.02504 KDO(2)-lipid IV(A) with laurate + 0.37539 L-leucine + 0.28544 L-lysine + 0.1278 L-methionine + 0.0030965 magnesium + 0.0030965 Mn2+ + 0.0030965 Menaquinone 8 + 0.0030965 Nicotinamide adenine dinucleotide + 0.0030965 Nicotinamide adenine dinucleotide phosphate + 0.010648 phosphatidylethanolamine (dioctadecanoyl, n-C18:0) + 0.010648 Phosphatidylethanolamine (14-methyl-hexadecanoyl, anteiso-C17) + 0.010648 Phosphatidylethanolamine (15-methyl-hexadecanoyl, iso-C17) + 0.010648 Phosphatidylglycerol (dioctadecanoyl, n-C18:0) + 0.010648 Phosphatidylglycerol (14-methyl-hexadecanoyl, anteiso-C17) + 0.010648 Phosphatidylglycerol (15-methyl-hexadecanoyl, iso-C17) + 0.15452 L-phenylalanine + 0.0030965 Protoheme + 0.18435 L-proline + Protein biosynthesis + 0.0030965 Putrescine + 0.0030965 Pyridoxal 5-phosphate + 0.0030965 Ubiquinone-8 + 0.0030965 Riboflavin + RNA transcription + 0.17946 L-serine + 0.0030965 Siroheme + 0.0030965 sulfate + 0.0030965 Spermidine + 0.0030965 5,6,7,8-Tetrahydrofolate + 0.0030965 Thiamine diphosphate + 0.21107 L-threonine + 0.047202 L-tryptophan + 0.12068 L-tyrosine + 0.025011 Undecaprenyl diphosphate + 0.090832 UTP + 0.35223 L-valine + 0.0030965 Zinc → 0.025011 Peptidoglycan polymer (n-1 subunits) + 40 ADP + 0.0030965 apoprotein + Produced biomass + 0.0030965 Cobinamide + 0.0030965 5,6-Dimethylbenzimidazole + 40 proton + 39.9969 hydrogenphosphate + 0.4846 Diphosphate  (cytoplasm)